# Protein processing in endoplasmic reticulum - Trypanosoma brucei gambiense
KEGG pathway tbg04141
Organism: Trypanosoma brucei gambiense (Eukaryotes > Protists > Euglenozoa > Kinetoplasts)
Projected from a reference pathway through KEGG orthologs, so not all of it need apply to this organism.
Class: Genetic Information Processing > Folding, sorting and degradation

The endoplasmic reticulum (ER) is a subcellular organelle where proteins are folded with the help of lumenal chaperones. Newly synthesized peptides enter the ER via the sec61 pore and are glycosylated. Correctly folded proteins are packaged into transport vesicles that shuttle them to the Golgi complex. Misfolded proteins are retained within the ER lumen in complex with molecular chaperones. Proteins that are terminally misfolded bind to BiP and are directed toward degradation through the proteasome in a process called ER-associated degradation (ERAD). Accumulation of misfolded proteins in the ER causes ER stress and activates a signaling pathway called the unfolded protein response (UPR). In certain severe situations, however, the protective mechanisms activated by the UPR are not sufficient to restore normal ER function and cells die by apoptosis.

[Interactions and regulation (reference wiring, genes placed by orthology)]
* TbgDal_X16570 [SEC13]/TbgDal_XI6960 [SEC31] binds TbgDal_X9490 [SEC23]/TbgDal_III950 [SEC24] and TbgDal_V6040 [SAR1].
* TbgDal_VII2520 [NSFL1C] binds TbgDal_X7000 [VCP].
* TbgDal_III1030 [NPLOC4] binds TbgDal_X7000 [VCP] and TbgDal_X9550 [UFD1].

[Genes]
* TbgDal_XI7030: SEC61-like (pretranslocation process) protein,putative [K10956]
* TbgDal_III640: protein transport protein sec61 gamma subunit,putative [K07342]
* TbgDal_IX5780: chaperone protein DNAj, putative [K09540]
* TbgDal_V1270: oligosaccharyl transferase subunit, putative [K07151; EC 2.4.99.18]
* TbgDal_V6580: oligosaccharyl transferase subunit, putative,(fragment) [K07151; EC 2.4.99.18]
* TbgDal_XI8650: glucose-regulated protein 78, putative [K09490; EC 5.6.1.10]
* TbgDal_XI8690: glucose-regulated protein 78, putative [K09490; EC 5.6.1.10]
* TbgDal_VII4040: TPR-repeat-containing chaperone protein DNAJ,putative [K09523]
* TbgDal_X16730: glucosidase, putative [K05546; EC 3.2.1.207]
* TbgDal_VII890: glucosidase II beta subunit, putative [K08288]
* TbgDal_IV5200: calreticulin, putative [K08057]
* TbgDal_XI4790: lectin, putative [K10080]
* TbgDal_V6040: ADP-ribosylation factor, putative [K07953; EC 3.6.5.-]
* TbgDal_X16570: protein transport protein Sec13, putative [K14004]
* TbgDal_XI6960: protein transport protein sec31, putative [K14005]
* TbgDal_X9490: protein transport protein Sec23A, putative [K14006]
* TbgDal_III950: protein transport protein Sec24C, putative [K14007]
* TbgDal_III5150: UDP-glucose:glycoprotein glucosyltransferase,putative [K11718; EC 2.4.1.-]
* TbgDal_IV2410: thioredoxin, putative [K09584; EC 5.3.4.1]
* TbgDal_VII1260: protein disulfide isomerase, putative [K09584; EC 5.3.4.1]
* TbgDal_XI11990: hypothetical protein, conserved [K10088]
* TbgDal_VII2440: hypothetical protein, conserved [K13249]
* TbgDal_XI14050: hypothetical protein, conserved [K13989]
* TbgDal_VII2520: hypothetical protein, conserved [K14012]
* TbgDal_X7000: Transitional endoplasmic reticulum ATPase,putative [K13525]
* TbgDal_III1030: hypothetical protein, conserved [K14015]
* TbgDal_X9550: ubiquitin fusion degradation protein, putative [K14016]
* TbgDal_VII640: heat shock 70 kDa protein, putative [K03283]
* TbgDal_XI12620: heat shock protein 70, putative [K03283]
* TbgDal_XI12660: heat shock protein 70, (fragment) [K03283]
* TbgDal_II3190: chaperone protein DNAj, putative [K09503]
* TbgDal_X2780: chaperone protein DNAj, putative [K09503]
* TbgDal_X8080: chaperone protein DNAj, putative [K09518]
* TbgDal_X13260: Heat shock protein 83, putative [K04079]
* TbgDal_X13270: Heat shock protein 83, putative [K04079]
* TbgDal_X13280: heat shock protein [K04079]
* TbgDal_III3490: heat shock protein 20, putative [K13993]
* TbgDal_X10680: hypothetical protein, conserved [K13719; EC 3.1.2.-]
* TbgDal_VIII6390: hypothetical protein, conserved [K14018]
* TbgDal_VI4470: UV excision repair RAD23 protein, putative [K10839]
* TbgDal_X6030: ubiquitin-like protein DSK2, putative [K04523]
* TbgDal_III2970: elongation initiation factor 2 alpha subunit,putative [K03237]
* TbgDal_IV3220: ubiquitin carrier protein, putative [K04554; EC 2.3.2.23]
* TbgDal_IV3470: ubiquitin carrier protein, putative [K04554; EC 2.3.2.23]
* TbgDal_IX2790: hypothetical protein, conserved [K10601; EC 2.3.2.27]
* TbgDal_IV2690: ubiquitin carrier protein, putative [K06689; EC 2.3.2.23]
* TbgDal_V1360: ubiquitin carrier protein, putative [K06689; EC 2.3.2.23]
* TbgDal_V5200: hypothetical protein, conserved [K03868; EC 2.3.2.32]
* TbgDal_X2190: hypothetical protein, conserved [K03868; EC 2.3.2.32]
* TbgDal_X9640: hypothetical protein, unlikely [K03868; EC 2.3.2.32]
* TbgDal_XI6910: Cyclin A/CDK2-associated protein [K03094]

[Compounds on the reference map, across all species]
Calcium cation; (Glc)3 (GlcNAc)2 (Man)9 (Asn)1; (Glc)1 (GlcNAc)2 (Man)9 (Asn)1; (GlcNAc)2 (Man)9 (Asn)1; (GlcNAc)2 (Man)5 (Asn)1; (GlcNAc)2 (Man)8 (Asn)1

[Related pathways]
* N-Glycan biosynthesis; Proteasome; Protein export
